AGORA2 Blautia massiliensis GD9: Thiamine metabolism
Organism: Blautia massiliensis GD9
9 reactions and 11 genes.

1. 4-amino-5-hydroxymethyl-2-methylpyrimidine synthetase (AHMMPS)
   5-amino-1-(5-phospho-D-ribosyl)imidazole + H2O → 4-Amino-5-hydroxymethyl-2-methylpyrimidine + glycolaldehyde + 0.5 O2 + phosphate  (cytosol)
   Genes: BN3261_RS15250

2. hydroxymethylpyrimidine kinase (ATP) (HMPK1), EC 2.7.1.49
   4-Amino-5-hydroxymethyl-2-methylpyrimidine + ATP → 4-Amino-2-methyl-5-phosphomethylpyrimidine + ADP + H+  (cytosol)
   Genes: BN3261_RS06075

3. phosphomethylpyrimidine kinase (PMPK), EC 2.7.4.7
   4-Amino-2-methyl-5-phosphomethylpyrimidine + ATP → 2-Methyl-4-amino-5-hydroxymethylpyrimidine diphosphate + ADP  (cytosol)
   Genes: BN3261_RS06075

4. thiamine-phosphate diphosphorylase (TMPPP), EC 2.5.1.3
   2-Methyl-4-amino-5-hydroxymethylpyrimidine diphosphate + 4-Methyl-5-(2-phosphoethyl)-thiazole + H+ → Diphosphate + Thiamin monophosphate  (cytosol)
   Genes: BN3261_RS14760

5. thiamine-phosphate kinase (TMPK), EC 2.7.4.16
   ATP + Thiamin monophosphate → ADP + Thiamine diphosphate  (cytosol)
   Genes: BN3261_RS03175

6. 4-amino-2-methyl-5-phosphomethylpyrimidine synthetase (AMPMS2)
   5-amino-1-(5-phospho-D-ribosyl)imidazole + H2O + NAD+ → 4-Amino-2-methyl-5-phosphomethylpyrimidine + 2 Formate + 3 H+ + NADH  (cytosol)

7. hydroxyethylthiazole kinase (HETZK), EC 2.7.1.50
   4-Methyl-5-(2-hydroxyethyl)-thiazole + ATP → 4-Methyl-5-(2-phosphoethyl)-thiazole + ADP + H+  (cytosol)
   Genes: BN3261_RS14755

8. thiazole phosphate synthesis (THZPSN)
   ATP + L-cysteine + 1-deoxy-D-xylulose 5-phosphate + L-tyrosine → 4-Hydroxy-benzyl alcohol + 4-Methyl-5-(2-phosphoethyl)-thiazole + L-alanine + AMP + CO2 + H2O + H+ + Diphosphate  (cytosol)
   Genes: BN3261_RS13110 and unknown gene and BN3261_RS13160 and unknown genes and (BN3261_RS02530 or BN3261_RS02175 or BN3261_RS05060)

9. Thiamin Pyrophosphokinase (Ec 2.7.6.2) (TMDPK)
   ATP + Thiamin → AMP + H+ + Thiamine diphosphate  (cytosol)
   Genes: BN3261_RS15885